urea cycle in Limosilactobacillus reuteri
Subsystem of I49 (AGStecher/OMM12-Resource), a genome-scale metabolic model of Limosilactobacillus reuteri. It holds 4 reactions and 4 genes.

1. Carbon-dioxide:ammonia ligase (ADP-forming,carbamate-phosphorylating) (rxn00113_c0), EC 6.3.4.16, 2.7.2.5
   H2O + CO2 + 2 ATP + NH3 -> Phosphate + 3 H+ + 2 ADP + Carbamoylphosphate  (cytosol)
   Genes: QQR15500_1

2. Carbamoyl-phosphate:L-ornithine carbamoyltransferase (rxn01019_c0), EC 2.1.3.3
   Carbamoylphosphate + Ornithine -> Phosphate + H+ + Citrulline  (cytosol)
   Genes: QQR15179_1

3. L-Citrulline:L-aspartate ligase (AMP-forming) (rxn01434_c0), EC 6.3.4.5
   ATP + Citrulline + L-Aspartate -> PPi + 2 H+ + AMP + L-Argininosuccinate  (cytosol)
   Genes: QQR14885_1

4. 2-(Nomega-L-arginino)succinate arginine-lyase (fumarate-forming) (rxn00802_c0), EC 4.3.2.1
   L-Argininosuccinate <-> Fumarate + L-Arginine  (cytosol)
   Genes: QQR14884_1

Genes: QQR15500_1, QQR14884_1, QQR15179_1, QQR14885_1